SRR9220659.asm1 (Gibbons-Lab/2021_microbiome_course_data): genome-scale metabolic model of an organism or community that the file does not name
File SRR9220659.asm1.xml.gz in the GitHub repository Gibbons-Lab/2021_microbiome_course_data.
Description: This model was built with CarveMe version 1.5.1

The model has 3924 reactions, 2167 metabolites and 1581 genes. Metabolites by compartment: cytosol 1249, periplasm 469, extracellular space 449.
The model file names no subsystems; reactions are grouped by the subsystem or pathway that their identifiers have in BiGG, VMH, KEGG or MetaCyc, so a group may be only a fragment of its pathway.

Subsystems (reactions, genes):
- Exchange and demand reactions: 445, 0
- Transport, Inner Membrane: 401, 326
- Transport, Outer Membrane Porin: 283, 12
- Transport: 221, 252
- Alternate Carbon Metabolism: 207, 243
- Glycerophospholipid metabolism: 161, 29
- Cofactor and Prosthetic Group Biosynthesis: 160, 183
- Nucleotide Salvage Pathway: 150, 124
- Fatty Acid Metabolism: 141, 17
- Inorganic Ion Transport and Metabolism: 105, 116
- Transport, Outer Membrane: 87, 28
- PHAs Metabolism: 73, 3
- Transport, extracellular: 63, 74
- Oxidative Phosphorylation: 60, 118
- Arginine and proline metabolism: 58, 56
- Membrane Lipid Metabolism: 57, 22
- Reactions with no subsystem: 55, 49
- Cell Envelope Biosynthesis: 53, 40
- Nucleotide Metabolism: 47, 19
- Amino Acid Metabolism: 44, 20
- Murein Recycling: 38, 46
- Glycolysis / Gluconeogenesis: 32, 60
- Methionine Metabolism: 32, 26
- Purine and Pyrimidine Biosynthesis: 31, 36
- Nitrogen metabolism: 26, 34
- Tyrosine, Tryptophan, and Phenylalanine Metabolism: 25, 36
- Transport, ABC system: 23, 27
- Cofactor and Prosthetic Group Metabolism: 22, 28
- Valine, leucine, and isoleucine metabolism: 21, 29
- Cysteine Metabolism: 20, 38
- Pyruvate metabolism: 20, 41
- Alternate Carbon and Nitrogen source, Amines and Polyamines Metabolism: 20, 13
- Citric Acid Cycle: 19, 40
- Transport, solvent extrusion: 19, 11
- Threonine and Lysine Metabolism: 18, 32
- Glycine and Serine Metabolism: 17, 28
- Folate Metabolism: 17, 22
- Carbohydrates and related molecules: 17, 13
- Amino acids and related molecules: 16, 16
- Pentose phosphate pathway: 15, 26
- Murein Biosynthesis: 15, 19
- Alternate Carbon and Nitrogen source, Dipeptide Metabolism: 14, 2
- Butanoate metabolism: 14, 22
- Starch and sucrose metabolism: 13, 13
- ATP-driven transport: 13, 17
- Histidine metabolism: 13, 14
- 4 hydroxyphenylacetate catabolism: 11, 9
- Energy Production and Conversion: 11, 9
- Valine, leucine and isoleucine degradation: 11, 16
- Purine metabolism: 11, 10
- Lysine metabolism: 11, 11
- Xenobiotic tolerance: 11, 6
- Aromatic Compounds Degradation, Toluene Pathway: 10, 1
- Carbohydrate Metabolism: 10, 8
- Alanine and Aspartate Metabolism: 10, 19
- Alternate Carbon and Nitrogen source, D Amino acids Metabolism: 9, 2
- Pyrimidine metabolism: 9, 7
- Iron uptake and metabolism: 9, 9
- Glutamate metabolism: 9, 20
- Fructose and mannose metabolism: 8, 13
- Methylglyoxal Metabolism: 8, 17
- Lipid Metabolism: 8, 7
- Phenylalanine, tyrosine and tryptophan biosynthesis: 8, 8
- Glycine, serine and threonine metabolism: 8, 14
- Aromatic Compound degradation: 8, 7
- Phosphate and sulfur: 8, 3
- Anaplerotic Reactions: 8, 11
- Metabolite Repair: 8, 2
- Central Metabolism: 7, 12
- Lysine biosynthesis: 7, 5
- Lipids: 7, 11
- Fatty Acid Degradation: 7, 10
- Vitamins and Cofactor Biosynthesis: 7, 6
- Nucleotides: 7, 7
- Secondary transporters: 7, 10
- Energy Metabolism: 7, 15
- Fatty acid activation: 7, 7
- Glyoxylate Metabolism: 6, 11
- Heavy Metal Tolerance: 6, 3
- Terpenoid backbone biosynthesis: 6, 4
- Polyprenyl Metabolism: 6, 4
- Nucleotides and nucleic acids: 5, 5
- Propanoate metabolism: 5, 4
- Redox Metabolism: 5, 9
- Alternate Carbon and Nitrogen source, Nucleotide Metabolism: 5, 2
- PEP-dependent transporter: 5, 12
- Membrane bioenergetics: 5, 15
- Glyoxylate and dicarboxylate metabolism: 5, 11
- Folate biosynthesis: 5, 6
- NAD Metabolism: 5, 6
- Glycolysis: 4, 3
- Aromatic Acid Breakdown: 4, 8
- Selenoamino acid metabolism: 4, 6
- TCA cycle: 4, 7
- Sulfur metabolism: 4, 5
- Pyrimidine catabolism: 4, 3
- Fatty acid synthesis: 4, 7
- Xylan Metabolism: 4, 1
- penicillin breakdown: 3, 4
- Riboflavin metabolism: 3, 7
- Phosphonate and phosphinate metabolism: 3, 1
- Purine metabolism (De novo): 3, 4
- Glycerolipid metabolism: 3, 11
- Tryptophan metabolism: 3, 9
- Vitamin B12 and protoheme metabolism: 3, 2
- Nicotinate and nicotinamide metabolism: 3, 2
- Cell Envelope Biosynthesis, Cellulose Metabolism: 3, 5
- Lysine degradation: 3, 4
- Galactose metabolism: 3, 2
- One carbon pool by folate: 3, 5
- Oxidoreduction of electron transfer metabolites: 3, 5
- Alternate Carbon source: 3, 5
- Glutathione metabolism: 3, 4
- Respiratory chain: 3, 11
- Inorganic polyphosphates metabolism: 3, 2
- Channel-type facilitator: 3, 10
- Cell Wall/Membrane/Envelope Metabolism: 3, 3
- Alternate Carbon: 2, 2
- Pantothenate and CoA biosynthesis: 2, 2
- Ubiquinone and other terpenoid-quinone biosynthesis: 2, 2
- Thiamine metabolism: 2, 2
- Coenzymes and prosthetic groups: 2, 2
- Stickland Reaction: 2, 2
- beta-Alanine metabolism: 2, 2
- Alternate Carbon and Nitrogen source, Ectoine Metabolism: 2, 2
- ROS Detoxification: 2, 4
- Glycerolipid Synthesis: 2, 2
- Other Amino Acid Metabolism: 2, 3
- Sulfite metabolism: 2, 4
- Putative Transporters: 2, 2
- Glucan Metabolism: 2, 1
- Tyrosine metabolism: 2, 2
- Transport of unknown mechanism: 2, 1
- Mannitol Metabolism: 2, 1
- Nitrite metabolism: 2, 2
- Biomass and maintenance functions: 2, 2
- Gluconeogenesis: 2, 4
- Phenylalanine metabolism: 2, 1
- Vitamin B6 metabolism: 2, 3
- Aminosugar metabolism: 2, 4
- Alanine, aspartate and glutamate metabolism: 1, 2
- Aromatic Compounds Degradation, B Ketoadipate pathway: 1, 2
- Benzoate degradation: 1, 2
- Urea cycle and metabolism of amino groups: 1, 2
- Cofactor and Prosthetic Group Biosynthesis, Thiamine Metabolism: 1, 0
- PHB byosynthesis: 1, 1
- Aminosugars metabolism: 1, 1
- Amino acid metabolism: Valine, Leucine and Isoleucine biosynthesis: 1, 3
- Alternate Carbon, Butanediol Metabolism: 1, 2
- Vitamins & Cofactor Biosynthesis: 1, 0
- IMP Biosynthesis: 1, 2
- Ubiquinone Biosynthesis: 1, 1
- Cofactor and Prosthetic Group Biosynthesis, Pantothenate and CoA Biosynthesis: 1, 1
- Urea cycle/amino group metabolism: 1, 1
- ARG transport: 1, 1
- Carbon metabolism: 1, 2
- UTP/CTP de novo Synthesis: 1, 1
- Alternate Carbon, Ascorbate and Aldarate Metabolism: 1, 1
- Methionine Salvage: 1, 0
- Methane metabolism: 1, 10
- Photosynthesis: 1, 2
- Cholesterol metabolism: 1, 3
- Calvin cycle/Pentose phosphate pathway: 1, 1
- Hydrogen production: 1, 2
- Phenylacetyl-CoA pathway: 1, 1
- Teichoic acid biosynthesis: 1, 1
- Citrate cycle (TCA cycle): 1, 1
- Fatty acid elongation: 1, 8
- Laminarine Metabolism: 1, 1
- Membrane Metabolism: 1, 4
- Cofactor and Prosthetic Group Biosynthesis, Terpenoid backbone biosynthesis: 1, 1
- Inositol phosphate metabolism: 1, 1
- 1 2 Propanediol Catabolism: 1, 2
- Inositol Metabolism: 1, 1
- Cofactor biosynthesis: Folate biosynthesis: 1, 1
- Other: 1, 0
- NO3 transport: 1, 2
- Porphyrin and chlorophyll metabolism: 1, 1
- Aromatic Compounds Degradation, Phenylacetyl CoA Catabolom: 1, 0
- Pyruvate metabolism/TCA Reactions: 1, 1
- Glyoxylate Biosynthesis: 1, 0
- Aromatic Compounds Degradation, Homogentisate pathway: 1, 0
- Phosphonate and phosphate metabolism: 1, 2
- CoA Biosynthesis: 1, 1
- Amino acid metabolism: Proline and Arginine metabolism: 1, 0
- Translation: 1, 2
- Raffinose Metabolism: 1, 1
- siderophore biosynthesis: 1, 1
- superoxide radicals degradation: 1, 1
- FUM transport: 1, 1
- Sulfur Cysteine and methionine metabolism: 1, 1
- UREA CYCLE: 1, 1

Biomass reaction Biomass reaction: 0.000223 10-Formyltetrahydrofolate + 0.513689 L-Alanine + 0.000223 S-Adenosyl-L-methionine + 0.295792 L-Arginine + 0.241055 L-Asparagine + 0.241055 L-Aspartate + 54.1248 ATP + 0.005205 Calcium + 0.005205 Chloride + 0.000576 Coenzyme A + 0.0001 Co2+ + 0.133508 CTP + 0.000709 Copper + 0.09158 L-Cysteine + 0.026166 DATP + 0.027017 DCTP + 0.027017 DGTP + 0.026166 DTTP + 0.000223 Flavin adenine dinucleotide oxidized + 0.006715 Fe2+ + 0.007808 Iron (Fe3+) + 0.26316 L-Glutamine + 0.26316 L-Glutamate + 0.612638 Glycine + 0.215096 GTP + 48.6015 H2O + 0.094738 L-Histidine + 0.290529 L-Isoleucine + 0.195193 Potassium + 0.450531 L-Leucine + 0.343161 L-Lysine + 0.153686 L-Methionine + 0.008675 Magnesium + 0.000223 5,10-Methylenetetrahydrofolate + 0.000691 Manganese + 0.0001 Menaquinol 8 + 0.001831 Nicotinamide adenine dinucleotide + 0.000447 Nicotinamide adenine dinucleotide phosphate + 0.185265 L-Phenylalanine + 0.221055 L-Proline + 0.000223 Pyridoxal 5'-phosphate + 0.000223 Riboflavin C17H20N4O6 + 0.215792 L-Serine + 0.004338 Sulfate + 0.000223 5,6,7,8-Tetrahydrofolate + 0.000223 Thiamine diphosphate + 0.253687 L-Threonine + 0.056843 L-Tryptophan + 0.137896 L-Tyrosine + 0.1 Undecaprenyl-diphospho-N-acetylmuramoyl-(N-acetylglucosamine)-L-ala-D-glu-meso-2,6-diaminopimeloyl-D-ala-D-ala + 0.144104 UTP + 0.423162 L-Valine + 0.000341 Zinc => 53.95 ADP + 53.95 H+ + 53.9457 Phosphate + 0.773903 Diphosphate